AAA023D18_SEED_model (joshamilton/Hamilton_acI_2017): Folate biosynthesis
Organism: an organism or community that the file does not name
10 reactions and 5 genes.
The model file names no subsystems; reactions are grouped by the subsystem or pathway that their identifiers have in BiGG, VMH, KEGG or MetaCyc, so a group may be only a fragment of its pathway.

1. GTP 7,8-8,9-dihydrolase (rxn00302_c0), EC 3.5.4.16
   H2O + GTP → Formamidopyrimidine nucleoside triphosphate  (cytosol_0)
   Genes: AAA023D18_CDS_764

2. Formamidopyrimidine nucleoside triphosphate 7,8-8,9-dihydrolase (rxn03419_c0), EC 3.5.4.16
   H2O + Formamidopyrimidine nucleoside triphosphate ⇌ H+ + 2,5-Diaminopyrimidine nucleoside triphosphate + Formate  (cytosol_0)
   Genes: AAA023D18_CDS_764

3. GTP 7,8-8,9-dihydrolase (rxn03421_c0), EC 6.-.-.-
   2,5-Diaminopyrimidine nucleoside triphosphate ⇌ 2,5-Diamino-6-(5'-triphosphoryl-3',4'-trihydroxy-2'-oxopentyl)- amino-4-oxopyrimidine  (cytosol_0)
   Genes: AAA023D18_CDS_764

4. 2-Amino-4-hydroxy-6-(erythro-1,2,3-trihydroxypropyl) (rxn03174_c0), EC 3.5.4.16
   2,5-Diamino-6-(5'-triphosphoryl-3',4'-trihydroxy-2'-oxopentyl)- amino-4-oxopyrimidine → H2O + 7,8-Dihydroneopterin 3'-triphosphate  (cytosol_0)
   Genes: AAA023D18_CDS_764

5. 2-Amino-4-hydroxy-6-hydroxymethyl-7,8-dihydropteridine:4- (rxn02200_c0), EC 2.5.1.15
   6-hydroxymethyl dihydropterin + ABEE ⇌ Dihydropteroate + H2O  (cytosol_0)
   Genes: AAA023D18_CDS_763

6. 7,8-dihydropteroate:L-glutamate ligase (ADP-forming) (rxn01603_c0), EC 6.3.2.17
   Dihydropteroate + ATP + L-Glutamate → H+ + Dihydrofolate + Phosphate + ADP  (cytosol_0)
   Genes: AAA023D18_CDS_1493 and AAA023D18_CDS_1493

7. ATP:2-amino-4-hydroxy-6-hydroxymethyl-7,8-dihydropteridine (rxn02503_c0), EC 2.7.6.3
   6-hydroxymethyl dihydropterin + ATP ⇌ AMP + 2-Amino-4-hydroxy-6-hydroxymethyl-7-8-dihydropteridinediphosphate  (cytosol_0)
   Genes: AAA023D18_CDS_761

8. 2-Amino-4-hydroxy-6-hydroxymethyl-7,8-dihydropteridine- (rxn02201_c0), EC 2.5.1.15
   2-Amino-4-hydroxy-6-hydroxymethyl-7-8-dihydropteridinediphosphate + ABEE → Dihydropteroate + PPi  (cytosol_0)
   Genes: AAA023D18_CDS_763

9. chorismate:L-glutamine aminotransferase (rxn01257_c0), EC 2.6.1.85
   L-Glutamine + Chorismate ⇌ ADC + L-Glutamate  (cytosol_0)
   Genes: AAA023D18_CDS_839 or AAA023D18_CDS_839

10. Tetrahydrofolate:L-glutamate gamma-ligase (ADP-forming) (rxn00689_c0), EC 6.3.2.17
   ATP + Tetrahydrofolate + L-Glutamate → H+ + Phosphate + THF-L-glutamate + ADP  (cytosol_0)
   Genes: AAA023D18_CDS_1493 and AAA023D18_CDS_1493

Genes: AAA023D18_CDS_764, AAA023D18_CDS_1493, AAA023D18_CDS_763, AAA023D18_CDS_761, AAA023D18_CDS_839